One subsystem of AGORA2 Streptococcus agalactiae BSU253, a genome-scale metabolic model of Streptococcus agalactiae BSU253, version 2.01: 479 reactions and 122 genes.

- ATP + Water -> ADP + proton + hydrogenphosphate in the cytosol. Demand for ATP, Cytosolic, no gene assigned.
- -> DNA replication in the cytosol. DNA replication, encoded by SAG0098_RS113850 and SAG0098_RS110460 and SAG0098_RS118085 and (WP_000221690.1 or SAG0098_RS110585) and SAG0098_RS116890 and (WP_000351874.1 or SAG0098_RS110580) and SAG0098_RS110020 and SAG0098_RS116955 and (SAG0098_RS113450 or SAG0098_RS115935) and SAG0098_RS117415 and SAG0098_RS110675 and unknown gene and SAG0098_RS113755 and SAG0098_RS114040 and (dnaA or SAG0098_RS118080) and (QOR44_RS03030 or WP_000134193.1 or SAG0098_RS114680) and (SAG0098_RS118665 or WP_000734875.1) and SAG0098_RS116525 and SAG0098_RS116885 and (WP_000246611.1 or SAG0098_RS113040) and (WP_001152978.1 or SAG0098_RS113355) and SAG0098_RS114345 and unknown gene.
- -> Protein biosynthesis in the cytosol. Protein biosynthesis, encoded by SAG0098_RS117885 and SAG0098_RS112400 and SAG0098_RS113405 and SAG0098_RS115995 and SAG0098_RS116430 and SAG0098_RS112380 and SAG0098_RS118430 and SAG0098_RS115000 and SAG0098_RS112435 and SAG0098_RS110895 and SAG0098_RS110025 and SAG0098_RS112395 and SAG0098_RS119005 and (SAG0098_RS112405 or SAG0098_RS111780) and SAG0098_RS112355 and SAG0098_RS110240 and SAG0098_RS112360 and SAG0098_RS112465 and SAG0098_RS111860 and SAG0098_RS117705 and SAG0098_RS112350 and SAG0098_RS114740 and SAG0098_RS111855 and SAG0098_RS118655 and SAG0098_RS112425 and SAG0098_RS117730 and SAG0098_RS112370 and SAG0098_RS112390 and SAG0098_RS115005 and SAG0098_RS117725 and SAG0098_RS117205 and SAG0098_RS116230 and SAG0098_RS113930 and SAG0098_RS112475 and SAG0098_RS113650 and SAG0098_RS110015 and SAG0098_RS112385 and SAG0098_RS118945 and SAG0098_RS114220 and (SAG0098_RS117740 or SAG0098_RS115300) and SAG0098_RS118880 and SAG0098_RS115990 and SAG0098_RS112345 and SAG0098_RS115340 and SAG0098_RS116705 and SAG0098_RS118885 and SAG0098_RS110245 and SAG0098_RS116675 and (WP_017646793.1 or SAG0098_RS118140) and SAG0098_RS112455 and SAG0098_RS112365 and SAG0098_RS118955 and SAG0098_RS112420 and SAG0098_RS112410 and SAG0098_RS110235 and (SAG0098_RS117420 or fmt) and SAG0098_RS116630 and SAG0098_RS111545 and SAG0098_RS112335 and SAG0098_RS114965 and SAG0098_RS112375 and SAG0098_RS114940 and SAG0098_RS115920 and SAG0098_RS111975 and SAG0098_RS117870 and SAG0098_RS118025 and SAG0098_RS117735 and SAG0098_RS114410 and unknown genes and SAG0098_RS117195 and SAG0098_RS111470 and SAG0098_RS113660 and SAG0098_RS112460 and SAG0098_RS112430 and SAG0098_RS112340 and SAG0098_RS112415.
- -> RNA transcription in the cytosol. RNA transcription, encoded by unknown genes and SAG0098_RS119035 and SAG0098_RS114350 and SAG0098_RS114365 and SAG0098_RS114370 and SAG0098_RS116175 and SAG0098_RS114755 and SAG0098_RS114750 and (WP_000754611.1 or SAG0098_RS118175) and SAG0098_RS112470 and (SAG0098_RS118670 or rpoD) and SAG0098_RS118320.
Boundary reactions, cytosol, leaves the system: 5-deoxyribose; 5-Methylthio-D-ribose; Hydroquinone; Sodium; Biotin; 5-Deoxyadenosine; teichuronic acid (GlcA + GalNac, 45 repeating unit).
Boundary reactions, cytosol, both ways: 4,5-dihydroxy-2,3-pentanedione; Produced biomass; Peptidoglycan polymer (n-1 subunits); Sulfur.
Boundary reactions, extracellular space, both ways: 1-hydroxy S-ibuprofen; 1-hydroxy S-ibuprofen-glucuronide; 1-OH-midazolam-glucuronide; 1-OH-midazolam; meso-2,6-Diaminoheptanedioate; 2-hydroxy-atorvastatin-acid / ortho-hydroxy-atorvastatin acid; 2-hydroxy-atorvastatin-acyl-glucuronide; 2-hydroxy-atorvastatin-lactone / ortho-hydroxy-atorvastatin lactone; 2-hydroxy-atorvastatin-lactone-glucuronide; 2-hydroxy-S-ibuprofen; 2-hydroxy S-ibuprofen-glucuronide; 2-Hydroxycarbamazepine; 2-Hydroxy Carbamazepine Glucuronide; 2-Hydroxymetronidazole; 2-Hydroxymetronidazole Glucuronide; 3-hydroxy S-ibuprofen; 3-hydroxy S-ibuprofen-glucuronide; 3-methoxy-acetaminophen; 3-Hydroxycarbamazepine; 3-Hydroxy Carbamazepine Glucuronide; 3-Hydroxydesloratadine; 3-Hydroxydesloratadine Glucuronide; 3-Hydroxy N-Desethylamiodarone (3-Hydroxy_MDEA) (M8); 3-Hydroxy N-Desethylamiodarone Glucuronide (3-Hydroxy_MDEA_Glc) (M15); 3-Hydroxymorphinan; 3-Hydroxymorphinan O-Glucuronide; 4-Amino-5-hydroxymethyl-2-methylpyrimidine; 4-Dehydroxytempol; 4-Dehydroxytempol 1-O-Glucuronide; 4-OH-midazolam-glucuronide; 4-Hydroxydiclofenac; 4-Hydroxydiclofenac Glucuronide; 4-Hydroxybenzyl Ketoprofen; 4-Hydroxybenzyl Ketoprofen Glucuronide; 4-Hydroxy Levamisole (M1); 4-Hydroxy Levamisole Glucuronide; 4-Hydroxymethamphetamine; 4-Hydroxymethamphetamine Glucuronide; 4-Hydroxypropanolol; 4-Hydroxypropranolol Glucuronide; 4-Hydroxytriazolam; 4-Hydroxy Triazolam Glucuronide; 4-Hydroxyvoriconazole; 4-Hydroxyvoriconazole Glucuronide; 4-OH-midazolam; 5-Hydroxy-Sulfapyridine; 5-Hydroxy-Sulfapyridine-O-Glucuronide; 5-hydroxy-fluvastatin; 5-hydroxy-fluvastatin-glucuronide; 6-beta-OH-gliclazide; 6-beta-OH-gliclazide-glucuronide; 6-hydroxy-fluvastatin; 6-hydroxy-fluvastatin-glucuronide; 7-Aminoclonazepam; 7-beta-OH-gliclazide; 7-beta-OH-gliclazide-glucuronide; 7-hydroxy-Efavirenz; 7-hydroxy-Efavirenz Glucuronide; 8,14-Dihydroxyefavirenz; 8,14-Dihydroxyefavirenz Glucuronide; 8-hydroxy-Efavirenz; 8-hydroxy-Efavirenz Glucuronide; chenodeoxycholate; N-Hydroxylated Phenacetin; N-Hydroxylated Phenacetin Glucuronide; R-6-Hydroxywarfarin; R-6-Hydroxywarfarin Glucuronate; R-7-Hydroxywarfarin; R-7-Hydroxy Warfarin Glucuronate; R-8-Hydroxywarfarin; R-8-Hydroxywarfarin Glucuronate; S-4-Hydroxywarfarin; S-4-Hydroxywarfarin Glucuronate; S-6-Hydroxywarfarin; S-6-Hydroxywarfarin Glucuronate; Acetate; Acetyl 4-Aminobenzoylglycine; Acetyl 4-Aminobenzoylglycine Glucuronide; Acetaldehyde; N-acetyl-D-glucosamine; acetaminophen/ paracetamol; Acetaminophen Glucuronide; Acetaminophen glucuronide; N-acetylneuraminate; (R)-Acetoin; Adenine; Adenosylcobalamin; L-alanine; L-alanyl-L-aspartate; L-alanyl-L-glutamine; L-alanyl-L-glutamate; L-alanylglycine; L-alanyl-L-histidine; L-alanyl-L-leucine; L-alanyl-L-threonine; 4-Hydroxyalprazolam; 4-Hydroxyalprazolam Glucuronide; Alpha-Hydroxyalprazolam; Alpha-Hydroxyalprazolam Glucuronide; Desmethylalfentanil (AM14); Desmethylalfentanil Glucuronide (AM14 Glucuronide); AM1c (cyclosporine); AM1c-glucuronide (cyclosporine); N-(4-Hydroxyphenyl)Propanamide (AM5); N-(4-Hydroxyphenyl)Propanamide Glucuronide (AM5 Glucuronide); Desmethylnoralfentanil (AM6); Desmethylnoralfentanil Glucuronide (AM6 Glucuronide); Amiodarone; Carboxylamiodarone (M12); Carboxylamiodarone Glucuronide (M19); Amiodarone Glucuronide (M16); 4-Aminobenzoylglycine; 4-Aminobenzoylglycine Glucuronide; Oxidation Product Of M3 M6; Amantadine M6 Glucuronide; 7-Amino Nitrozepam; L-arabinose; Arbutin; L-arginine; Arsenobetaine; L-asparagine; L-aspartate; atorvastatin-acid; atorvastatin-acyl-glucuronide / G2; atorvastatin-ether-glucuronide -G1; atorvastatin-lactone; atorvastatin-lactone-ether-glucuronide / G3; (Bis-(P-Hydroxyphenyl)-Pyridyl-2-Methane; Bis-(P-Hydroxy-Phenyl)-Pyridyl-2-Methane Glucuronide; BILR 355; BILR M10; BILR M12; BILR M14; BILR M15; BILR M16; BILR M7; Bosentan; Bosentan Glucuronide; Biotin; benzoate; Benzoic Acid Glucuronide; calcium(2+); S-carboxy ibuprofen; S-carboxy ibuprofen glucuronide; Carbamazepine; Carbamazepine Glucuronide; Cadmium; CD6168; CD6168 Glucuronide; cellobiose.
Boundary reactions, extracellular space, both ways: L-cysteinylglycine; Chloramphenicol; Chloramphenicol 3-Glucuronide; Choline; Cholate; Choline sulfate; Citrate; Chloride; Celecoxib; Carboxycelecoxib; Carboxycelecoxib Glucuronide; Celecoxib Glucuronide; Clopidogrel Carboxylic Acid; Clopidogrel Acyl-Beta-D-Glucuronide; Carbon dioxide; Co2+; L-Carnitine; cerivastatin-M1; cerivastatin-M23; crotonobetaine; Cu2+; cerivastatin-M1-glucuronide; cerivastatin-M23-glucuronide; L-cysteine; Clonazepam; Deaminated Amiodarone (M5); Deaminated Amiodarone Glucuronide (M14); Diclofenac; Diclofenac Acyl Glucuronide; deoxycholic acid; Di-N-Desethylamiodarone (DDEA); Di-N-Desethylamiodarone Glucuronide Conjugate (DDEA_Glc); Desmethylastemizole; Desmethylastemozole Glucuronide; Gemcitabine; 2,2-Difluorodeoxyuridine; glycochenodeoxycholate; 1,4-Dihydroxy-2-naphthoate; Diacetyl; Digoxin; Digoxin 16-Glucuronide; Deleobuvir; Deleobuvir Glucuronide; 5-O-Desmethyl Donepezil; 6-O-Desmethyldonepezil; Donepezil Metabolite M11; Donepezil Metabolite M12; Donepezil Metabolite M13; Donepezil Metabolite M14; Donepezil Metabolite M9; Etravarine Dihydroxylated (M4, M5, M6); Etravarine Dihydroxylated Glucuronide; Dihydroxyvoriconazole; Dihydroxyvoriconazole Glucuronide; 2-deoxy-D-ribose; Dextrorphan; Dextrorphan O-Glucuronide; Efavirenz; Efavirenz Glucuronide; Eltrombopag; Eltrombopag Glucuronide (M2); Eltrombopag M3 (Glucuronide Conjugate); Eltrombopag M4 (Glucuronide Conjugate); Estradiol c; 17beta-estradiol 3-glucosiduronic acid; Estriol c; 16-Glucuronide-estriol; Estrone cytosol; estrone 3-glucosiduronic acid; Ethanol; Ezetimibe; Ezetimibe Glucuronide; Fe2+; Fe3+; Ferrichrome; Formate; D-Fructose; fluvastatin; fluvstatin-glucuronide; des-isopropyl-dihydro-fluvastatin-tetranor; des-isopropyl-dihydro-fluvastatin-tetranor-glucuronide; D-Galactose; galactitol; D-Glucosamine; gamma-butyrobetaine; glycocholate; glucuronide-conjugate of 3-methoxy-acetaminophen; D-glucose; D-glucuronate; L-glutamine; Galantamine; Galantamine Glucuronide; L-glutamate; Glycine; Glycyl-L-asparagine; Glycyl-L-aspartate; glycine betaine; Glycerol; Glycerol 3-phosphate; Gly-Cys; Glycyl-L-glutamine; Glycyl-L-glutamate; Glycylleucine; Glycyl-L-methionine; Glycylphenylalanine; Glycylproline; Glycyl-L-tyrosine; Gemfibrozil; Gemfibrozil 1-O-Beta-Glucuronide; Gemfibrozil M1 (4-Ring Hydroxylated Metabolite); Gemfibrozil M2 (Benzyl Alcohol Metabolite); Gemfibrozil M3 (Benzoic Acid Metabolite); M3 Glucuronide; M2 Glucuronide; M1 Glucuronide; glucuronide-thiomethyl-acetaminophen conjugate; proton; Water; Hydrogen sulfide; L-histidine; Hesperetin; Hesperetin 3,7-Diglucuronide; Hesperetin 3-O-Glucuronide (Aglycone Of Hesperidin); Hesperetin 3-O-Sulfate; Hesperetin 3-O-Glucuronide 7-Sulfate; Hesperetin 7-O-Glucuronide (Aglycone Of Hesperidin); Hesperetin 7-O-Sulfate; Hesperetin 7-O-Glucuronide 3-Sulfate; ibuprofen-S; ibuprofen acyl glucuronide; L-isoleucine; Indomethacin; Indomethacin Glucuronide; Indinavir; Indanyl Glucuronide M1; Isosorbide 5-Mononitrate; Isosorbide 5-Mononitrate 2-Beta-D-Glucuronide; potassium; Ketoprofen (2-(3-Benzoylphenyl)Propionic Acid); Ketoprofen Glucuronide; D-lactate; L-lactate; L-leucine; Losartan-E3174/ losartan-M6; Losartan; Losartan-N1-glucuronide; Losartan-M4 (glucuronide derivative); Losartan-N2-glucuronide / Losartan-M7; L-lysine; Maltose.
Boundary reactions, extracellular space, both ways: Maltohexaose; maltotriose; D-Mannose; Midazolam; Midazolam Glucuronide; Midazolam-Glucuronide; D-Methionine; L-methionine; L-methionyl-L-alanine; L-methionine-R-sulfoxide; L-Methionine Sulfoxide; magnesium; Misonidazole; Misonidazole Glucuronide; Mn2+; D-Mannitol; Menaquinone 7; Menaquinone 8; Morphine; Morphine 3-Glucuronide; Morphine 6-Glucuronide; Metronidazole; Metronidazole Beta-D-Glucuronide; Sodium; Nicotinate; Nitrosochloramphenicol; Ammonium; Nisoldipine (M5); Nisoldipine (M5) Glucuronide; Norverapamil; Norverapamil Glucuronide; Nitrazepam, Benzalin, Neozepam; O2; O-Desmethylepigalantamine; O-Desmethylepigalantamine Glucuronide; O-Desmethylgalantamine; O-Desmethylgalantamine Glucuronide; Etravarine Monohydroxylated (M1, M2, M3); Etravarine Monohydroxylated Glucuronide (M7); P-Hydroxyphenobarbital; Phenobarbital O-Glucuronide; Ornithine; L-phenylalanine; Protoheme; p-hydroxyphenylpropionic acid; 3-(3-Hydroxyphenyl)Propionate Glucuronide; Phenacetin Glucuronide; hydrogenphosphate; (R)-Pantothenate; L-proline; Probenecid; Probenecid Acyl Beta-D-Glucuronide; Prontosil; Prontosil Glucuronide; Propranolol; Propranolol Glucuronide; Paroxetine Mi; Paroxetine Mii; Paroxetine Mii Glucuronide; Paroxetine Mi Glucuronide; Putrescine; pitavastatin; pitavastatin-glucuronide; pullulan (n=1200 repeat units, alpha-1,4 and alph-1,6 bounds); pravastatin; pravastatin glucuronide; Ubiquinone-8; R406; Lactam N-Glucuronide Of R406; R529; Glucuronide R529; Regorafenib; regorafenib-N-ß-glucuronide; Repaglinide; Repaglinide Acyl-Beta-D-Glucuronide; D-ribose; Riboflavin; SKF 104557 (N-Despropyl Ropinirole); SKF 104557 Carbamyl Glucuronide; SKF 96990; SKF 96990 Glucuronide; Hydroxy Ropinirole; SKF 89124 Glucuronide; rosuvastatin; rosuvastatin-glucuronide; Salicin; Sb-611855 (Intermediate Of M3); Sb_Y (Intermediate Of M4); D-glucitol; SCH 488128; SCH 57871; SCH 57871 Glucuronide; L-serine; Nw 1689 (N-Dealkylated Safinamide); Nw 1689 Acyl Glucuronide; Sulfathiazole; Sulfathiazole Glucuronide; simvastatin-acyl-glucuronide; 2-Sulfamoylacetylphenol; 2-Sulfamoylacetylphenol Glucuronide; simvastatin dihydroxy acid form; SN-38; SN38 glucuronide; sulfate; Spermidine; Sulfinpyrazone; Sulfinpyrazone Glucuronide; Sulfinpyrazone Sulfone; Sulfinpyrazone Sulfone Glucuronide; Sitagliptin; Sitagliptin M3 (Ether Glucuronide Conjugate Of A Hydroxylated Derivative); Sitagliptin M4 (N-Carbomyl Glucuronide Conjugate); Succinate; Sucrose; N-(2-Methyl-3-Chlorophenyl)-Anthranilic Acid; Taurine; taurocholate; taurochenodeoxycholate; Taurodeoxycholic acid; Troglitazone; Troglitazone Glucuronide; Thiamin; L-threonine; thiomethyl-sulphoxide-conjugate-acetaminophen; Tolfenamic Acid; Tolfenamic Acid 1A; Tolfenamic Acid 1B; Tolfenamic Acid 1X; Tolfenamic Acid 2; Tolfenamic Acid 2A; Tolfenamic Acid 3; Tolfenamic Acid 4; N-(2-Hydroxymethyl-3-Chlorophenyl)-Anthranilic Acid; N-(2-Hydroxymethyl-3-Chloro-4-Hydroxyphenyl)-Anthranilic Acid; N-(2-Formyl-3-Chlorophenyl) Anthranilic Acid; N-(2-Methyl-3- Chloro-4-Hydroxyphenyl)-Anthranilic Acid; Tolfenamic Acid M4A; N-(2-Methyl-3-Chloro-5-Hydroxyphenyl)-Anthranilic Acid; Tolfenamic Acid M5A; Tolfenamic Acid M5B; N-(2-Carboxy-3-Chlorophenyl)-Anthranilic Acid; N-(2-Methyl-3-Chloro-4-Metoxyphenyl)-Anthranilic Acid; Telmisartan; Telmisartan Glucuronide; thiomethyl-conjugate-acetaminophen; Tolcapone; Tolcapone N-Acetyl Amino Metabolite; Tolcapone N-Acetyl Amino Glucuronide; Tolcapone Amine Derivative; Tolcapone Amine Glucuronide.
Boundary reactions, extracellular space, both ways: Tolcapone 3-Beta-D-Glucuronide; Tempol 1-O-Glucuronide And 4-O-Glucoside; Tempol 4-O-Glucoside; Tempol 4-O-Glucuronide; Tempol Hydroxylamine; Trehalose; L-tryptophan; thiomethyl-sulphoxide-acetaminophen-glucuronide; L-tyrosine; uracil; Urea; L-valine; Xanthine; Zinc.

Subsystem: Exchange/demand reaction